A KEGG organism pathway
Organism: Streptococcus suis 98HAH33 (serotype 2) (Prokaryotes > Bacteria > Bacilli > Streptococcus)
Derived from the reference map by orthology, which does not show that the pathway is active here.
Only part of this genome's gene assignments is listed here.

Reactions:
* L-Selenocysteine => L-Alanine + Hydrogen selenide. L-Selenocysteine + Reduced acceptor <=> Hydrogen selenide + L-Alanine + Acceptor (R03599, EC 4.4.1.16). Catalysed by cysteine desulfurase / selenocysteine lyase: SSU98_1878.
* L-Selenocysteine => L-Selenocystathionine. O-Phosphorylhomoserine + L-Selenocysteine <=> L-Selenocystathionine + Orthophosphate (R04944, EC 2.5.1.48). Catalysed by cystathionine gamma-synthase: SSU98_1571.
* L-Selenocystathionine => Selenohomocysteine. L-Selenocystathionine + H2O <=> Selenohomocysteine + Ammonia + Pyruvate (R04941, EC 4.4.1.13). Catalysed by cysteine-S-conjugate beta-lyase: SSU98_1570.
* Selenohomocysteine => L-Selenomethionine. Selenohomocysteine + 5-Methyltetrahydropteroyltri-L-glutamate <=> L-Selenomethionine + Tetrahydropteroyltri-L-glutamate (R09365, EC 2.1.1.14). Catalysed by 5-methyltetrahydropteroyltriglutamate--homocysteine methyltransferase: SSU98_1784.
* L-Selenomethionine => Selenomethionyl-tRNA(Met). ATP + L-Selenomethionine + tRNA(Met) <=> AMP + Diphosphate + Selenomethionyl-tRNA(Met) (R04773, EC 6.1.1.10). Catalysed by methionyl-tRNA synthetase: SSU98_1261.
* L-Selenocysteine => L-Selenocystathionine. O-Succinyl-L-homoserine + L-Selenocysteine <=> L-Selenocystathionine + Succinate (R04946, EC 2.5.1.48). Catalysed by cystathionine gamma-synthase: SSU98_1571.
* Selenite => Hydrogen selenide. Hydrogen selenide + 3 NADP+ + 3 H2O <=> Selenite + 3 NADPH + 5 H+ (R03596, EC 1.8.1.9). Catalysed by thioredoxin reductase (NADPH): SSU98_1747.
* Methylselenic acid => Methaneselenol. 2 NADPH + 2 H+ + Methylselenic acid <=> 2 NADP+ + 2 H2O + Methaneselenol (R09372, EC 1.8.1.9). Catalysed by thioredoxin reductase (NADPH): SSU98_1747.

This pathway is Selenocompound metabolism - Streptococcus suis 98HAH33 (serotype 2).
KEGG pathway ssv00450
Class: Metabolism > Metabolism of other amino acids
